One subsystem of Generated by homology with MetaCyc database (JunGeng/Microbiota-D3), a genome-scale metabolic model of Pyramidobacter piscolens W5455: 3 reactions and 1 gene.

reaction | equation | compartment | EC | gene rule | PMID
geranyl pyrophosphate synthase;dimethylallyltransferase;geranylpyrophosphate synthase;geranyl diphosphate synthase;dimethylallyltranstransferase | dimethylallyl diphosphate + isopentenyl diphosphate => geranyl diphosphate + diphosphate | system | 2.5.1.1 | WP_009163761.1 | -
farnesyl diphosphate synthase;omega,E,E-farnesyl diphosphate synthase;farnesyl pyrophosphate synthase | isopentenyl diphosphate + geranyl diphosphate => (2E,6E)-farnesyl diphosphate + diphosphate | system | 2.5.1.10 | WP_009163761.1 | -
geranylgeranyl pyrophosphate synthase;geranylgeranyl diohosphate synthase;geranylgeranyl diphosphate synthase;omega,E,E,E-geranyl-geranyl diphosphate synthase;farnesyltranstransferase;fusicoccadiene synthase | isopentenyl diphosphate + (2E,6E)-farnesyl diphosphate => geranylgeranyl diphosphate + diphosphate | system | 2.5.1.29 | WP_009163761.1 | -

Subsystem: stellatic acid biosynthesis